Pentose phosphate pathway in Olsenella uli (strain ATCC 49627 / DSM 7084 / CIP 109912 / JCM 12494 / VPI D76D-27C)
Subsystem of Path2Models BMID000000140596, a genome-scale metabolic model of Olsenella uli (strain ATCC 49627 / DSM 7084 / CIP 109912 / JCM 12494 / VPI D76D-27C). It holds 18 reactions and 41 genes.
The model assigns no subsystems; reactions are grouped by the KEGG pathway of their KEGG reaction, so a group may be only a fragment of its pathway. Arrows are two-way because the pipeline did not curate directions.

reaction | equation | compartment | EC | gene rule | PMID
D-fructose-1,6-bisphosphate D-glyceraldehyde-3-phosphate-lyase (glycerone-phosphate-forming) | D-fructofuranose 1,6-bisphosphate(4-) <-> D-glyceraldehyde 3-phosphate + glycerone phosphate | intracellular | 4.1.2.13 | OLSU_RS00345 [Olsu_0063] or OLSU_RS00585 [Olsu_0112] or OLSU_RS02655 [Olsu_0537] or OLSU_RS03315 [Olsu_0672] or fba [Olsu_0682] or MetaCyc_GHMD_68_MONOMER or MetaCyc_GHMD_412_MONOMER or MetaCyc_GHMD_546_MONOMER or MetaCyc_GHMD_692_MONOMER | -
2-dehydro-3-deoxy-D-gluconate-6-phosphate D-glyceraldehyde-3-phosphate-lyase | pyruvate + D-glyceraldehyde 3-phosphate <-> 2-dehydro-3-deoxy-6-phosphonato-D-gluconate(3-) | intracellular | 4.1.2.-, 4.1.2.14 | OLSU_RS00075 [Olsu_0011] | -
2-deoxy-D-ribose-5-phosphate acetaldehyde-lyase (D-glyceraldehyde-3-phosphate-forming) | D-glyceraldehyde 3-phosphate + acetaldehyde <-> 2-deoxy-D-ribofuranose 5-phosphate(2-) | intracellular | 4.1.2.4 | deoC [Olsu_0059] or deoC [Olsu_0424] or MetaCyc_GHMD_63_MONOMER or MetaCyc_GHMD_432_MONOMER | -
R02750 | H(+) + 2-deoxy-D-ribofuranose 5-phosphate(2-) + ADP <-> ATP + Deoxyribose | intracellular | 2.7.1.15 | OLSU_RS03060 [Olsu_0620] or OLSU_RS07045 [Olsu_1409] | -
2-deoxy-D-ribose 1-phosphate 1,5-phosphomutase | 2-deoxy-alpha-D-ribose 1-phosphate(2-) <-> 2-deoxy-D-ribofuranose 5-phosphate(2-) | intracellular | 5.4.2.7 | OLSU_RS00980 [Olsu_0189] or MetaCyc_GHMD_197_MONOMER | -
Sedoheptulose-7-phosphate:D-glyceraldehyde-3-phosphate glycolaldehyde transferase | sedoheptulose 7-phosphate(2-) + D-glyceraldehyde 3-phosphate <-> D-xylulose 5-phosphate(2-) + D-ribose 5-phosphate | intracellular | 2.2.1.1 | OLSU_RS00310 [Olsu_0057] or OLSU_RS00315 [Olsu_0058] or MetaCyc_GHMD_61_MONOMER or MetaCyc_GHMD_62_MONOMER | -
ATP:D-ribose-5-phosphate diphosphotransferase | H(+) + AMP + 5-phosphoribosyl diphosphate <-> ATP + D-ribose 5-phosphate | intracellular | 2.7.6.1 | OLSU_RS07825 [Olsu_1566] or MetaCyc_GHMD_1602_MONOMER | -
D-Ribose 1,5-phosphomutase | alpha-D-ribose 1-phosphate(2-) <-> D-ribose 5-phosphate | intracellular | 5.4.2.2, 5.4.2.7 | OLSU_RS00980 [Olsu_0189] or OLSU_RS02860 [Olsu_0579] or MetaCyc_GHMD_197_MONOMER | -
ATP:D-ribose 5-phosphotransferase | H(+) + ADP + D-ribose 5-phosphate <-> ATP + beta-D-ribose | intracellular | 2.7.1.15 | OLSU_RS03060 [Olsu_0620] or OLSU_RS07045 [Olsu_1409] | -
D-ribose-5-phosphate aldose-ketose-isomerase | D-ribulose 5-phosphate(2-) <-> D-ribose 5-phosphate | intracellular | 5.3.1.20, 5.3.1.6 | rpiB [Olsu_0122] or MetaCyc_GHMD_127_MONOMER | -
D-Ribulose-5-phosphate 3-epimerase | D-xylulose 5-phosphate(2-) <-> D-ribulose 5-phosphate(2-) | intracellular | 5.1.3.1 | rpe [Olsu_0921] or MetaCyc_GHMD_945_MONOMER | -
D-Fructose 6-phosphate:D-glyceraldehyde-3-phosphate glycolaldehyde transferase | D-xylulose 5-phosphate(2-) + D-erythrose 4-phosphate(2-) <-> D-glyceraldehyde 3-phosphate + beta-D-fructofuranose 6-phosphate(2-) | intracellular | 2.2.1.1 | OLSU_RS00310 [Olsu_0057] or OLSU_RS00315 [Olsu_0058] or MetaCyc_GHMD_61_MONOMER or MetaCyc_GHMD_62_MONOMER | -
sedoheptulose-7-phosphate:D-glyceraldehyde-3-phosphate glyceronetransferase | D-erythrose 4-phosphate(2-) + beta-D-fructofuranose 6-phosphate(2-) <-> sedoheptulose 7-phosphate(2-) + D-glyceraldehyde 3-phosphate | intracellular | 2.2.1.2 | OLSU_RS00775 [Olsu_0148] or MetaCyc_GHMD_56_MONOMER or MetaCyc_GHMD_156_MONOMER | -
ATP:D-fructose-6-phosphate 1-phosphotransferase | H(+) + D-fructofuranose 1,6-bisphosphate(4-) + ADP <-> ATP + beta-D-fructofuranose 6-phosphate(2-) | intracellular | 2.7.1.11 | OLSU_RS02435 [Olsu_0493] or OLSU_RS05910 [Olsu_1178] or OLSU_RS05225 [Olsu_1042] or MetaCyc_GHMD_502_MONOMER or MetaCyc_GHMD_1208_MONOMER | -
D-Fructose-1,6-bisphosphate 1-phosphohydrolase | H2O + D-fructofuranose 1,6-bisphosphate(4-) <-> beta-D-fructofuranose 6-phosphate(2-) + phosphate | intracellular | 3.1.3.11 | OLSU_RS05225 [Olsu_1042] or OLSU_RS02435 [Olsu_0493] or OLSU_RS05910 [Olsu_1178] or MetaCyc_GHMD_1068_MONOMER | -
alpha-D-Glucose 6-phosphate ketol-isomerase | beta-D-fructofuranose 6-phosphate(2-) <-> alpha-D-glucose 6-phosphate(2-) | intracellular | 5.3.1.9 | OLSU_RS07085 [Olsu_1417] or pgi [Olsu_1733] or MetaCyc_GHMD_1451_MONOMER or MetaCyc_GHMD_1781_MONOMER | -
alpha-D-Glucose 6-phosphate ketol-isomerase | alpha-D-glucose 6-phosphate(2-) <-> beta-D-glucose 6-phosphate(2-) | intracellular | 5.1.3.15, 5.3.1.9 | OLSU_RS07085 [Olsu_1417] or pgi [Olsu_1733] | -
ADP:D-fructose-6-phosphate 1-phosphotransferase | H(+) + AMP + D-fructofuranose 1,6-bisphosphate(4-) <-> ADP + beta-D-fructofuranose 6-phosphate(2-) | intracellular | 2.7.1.146 | OLSU_RS02435 [Olsu_0493] or OLSU_RS05225 [Olsu_1042] or OLSU_RS05910 [Olsu_1178] | -